A KEGG organism pathway
Organism: Chlamydia psittaci 08DC60 (Prokaryotes > Bacteria > Chlamydiota > Chlamydia)
Projected from a reference pathway through KEGG orthologs, so not all of it need apply to this organism.

Reactions:
  Nicotinate D-ribonucleotide => Nicotinate D-ribonucleoside. Nicotinate D-ribonucleotide + H2O <=> Nicotinate D-ribonucleoside + Orthophosphate (R03346, EC 3.1.3.5). Catalysed by 5'/3'-nucleotidase: surE (CPS0D_0570).
  Nicotinamide D-ribonucleotide => Nicotinamide-beta-riboside. Nicotinamide D-ribonucleotide + H2O <=> Nicotinamide-beta-riboside + Orthophosphate (R02323, EC 3.1.3.5). Catalysed by 5'/3'-nucleotidase: surE.

The pathway described above: Nicotinate and nicotinamide metabolism - Chlamydia psittaci 08DC60
KEGG pathway cht00760
Class: Metabolism > Metabolism of cofactors and vitamins
